EMBL GEMs Selenomonas ruminantium AB3002: genome-scale metabolic model of Selenomonas ruminantium AB3002
Built automatically with CarveMe from the RefSeq genome (Machado et al. 2018, PMID 30192979).

The model has 1524 reactions, 1117 metabolites and 634 genes. Metabolites by compartment: cytosol 749, periplasm 197, extracellular space 171.
The model file names no subsystems; reactions are grouped by the subsystem or pathway that their identifiers have in BiGG, VMH, KEGG or MetaCyc, so a group may be only a fragment of its pathway.

Subsystems (reactions, genes):
- Exchange and demand reactions: 171, 0
- Transport, Inner Membrane: 117, 51
- Cofactor and Prosthetic Group Biosynthesis: 117, 84
- Cell Envelope Biosynthesis: 116, 42
- Glycerophospholipid metabolism: 108, 7
- Nucleotide Salvage Pathway: 88, 50
- Alternate Carbon Metabolism: 76, 71
- Transport, Outer Membrane Porin: 75, 3
- Transport: 73, 65
- Lipopolysaccharide Biosynthesis / Recycling: 57, 23
- Transport, extracellular: 42, 25
- Inorganic Ion Transport and Metabolism: 31, 15
- Murein Recycling: 28, 12
- Membrane Lipid Metabolism: 26, 6
- Tyrosine, Tryptophan, and Phenylalanine Metabolism: 23, 23
- Arginine and proline metabolism: 22, 20
- Purine and Pyrimidine Biosynthesis: 22, 24
- Glycolysis / Gluconeogenesis: 21, 28
- Methionine Metabolism: 18, 14
- Valine, leucine, and isoleucine metabolism: 15, 13
- Transport, Outer Membrane: 15, 8
- Reactions with no subsystem: 15, 13
- Murein Biosynthesis: 13, 6
- Oxidative Phosphorylation: 13, 9
- Cysteine Metabolism: 11, 11
- Threonine and Lysine Metabolism: 11, 12
- Histidine metabolism: 10, 10
- Glycine and Serine Metabolism: 9, 9
- Folate Metabolism: 9, 6
- Amino Acid Metabolism: 8, 8
- Carbohydrates and related molecules: 8, 9
- Pentose phosphate pathway: 8, 8
- Amino acids and related molecules: 8, 6
- Alanine and Aspartate Metabolism: 7, 8
- Pyruvate metabolism: 6, 4
- Vitamins and Cofactor Biosynthesis: 6, 4
- Tyrosine metabolism: 5, 1
- Energy Metabolism: 5, 10
- NAD Metabolism: 5, 5
- Nucleotide Metabolism: 4, 4
- Methylglyoxal Metabolism: 4, 5
- Aromatic Compound degradation: 4, 0
- Pyrimidine metabolism: 4, 4
- Citric Acid Cycle: 4, 9
- Anaplerotic Reactions: 4, 7
- Nitrogen metabolism: 4, 2
- 4 hydroxyphenylacetate catabolism: 3, 2
- Aromatic Acid Breakdown: 3, 2
- Lysine biosynthesis: 3, 1
- Folate biosynthesis: 3, 2
- Fatty acid activation: 3, 1
- Central Metabolism: 3, 9
- Glutamate metabolism: 3, 3
- Glycine, serine, alanine, and threonine metabolism: 3, 2
- Sulfur metabolism: 3, 2
- Butanoate metabolism: 2, 2
- Glycerolipid metabolism: 2, 2
- Tryptophan metabolism: 2, 2
- Membrane bioenergetics: 2, 3
- Riboflavin metabolism: 2, 2
- Polyprenyl Metabolism: 2, 1
- Fatty Acid Metabolism: 2, 0
- Galactose metabolism: 2, 2
- Fructose and mannose metabolism: 2, 2
- Biomass and maintenance functions: 2, 3
- Aminosugars metabolism: 1, 1
- Carbohydrate Metabolism: 1, 1
- Pyruvate Met: 1, 1
- Nucleotides: 1, 1
- Phenylalanine, tyrosine and tryptophan biosynthesis: 1, 2
- Pyrimidine catabolism: 1, 1
- Fatty Acid Degradation: 1, 1
- Glyoxylate Metabolism: 1, 1
- Glyoxylate and dicarboxylate metabolism: 1, 1
- Calvin cycle/Pentose phosphate pathway: 1, 1
- Glutathione metabolism: 1, 1
- Nitrite metabolism: 1, 1
- Starch and sucrose metabolism: 1, 2
- Photosynthesis: 1, 1
- Wood Ljungadhl Pathway: 1, 0
- Nicotinate and nicotinamide metabolism: 1, 1
- Purine metabolism: 1, 1
- Nitrate Reduction Pathway: 1, 0
- Photorespiration/Glyoxylate Degredation: 1, 1
- TCA cycle: 1, 3
- Respiration: 1, 1
- Nucleotides and nucleic acids: 1, 1
- Raffinose Metabolism: 1, 3
- Alternate Carbon source: 1, 2
- Secondary transporters: 1, 1
- Oxidoreduction of electron transfer metabolites: 1, 0
- FUM transport: 1, 2
- Lipopolysaccharide biosynthesis: 1, 1
- ATP-driven transport: 1, 5
- Thiamine metabolism: 1, 0
- Aminosugar metabolism: 1, 1

Biomass reaction Biomass reaction: 0.000215957 10-Formyltetrahydrofolate + 0.497466 L-Alanine + 0.000215957 S-Adenosyl-L-methionine + 0.286451 L-Arginine + 0.233442 L-Asparagine + 0.233442 L-Aspartate + 52.4155 ATP + 0.00504062 Calcium + 0.00504062 Chloride + 0.000557809 Coenzyme A + 9.68419e-05 Co2+ + 0.129292 CTP + 0.000686609 Cu2+ + 0.0886878 L-Cysteine + 0.0253397 DATP + 0.0261638 DCTP + 0.0261638 DGTP + 0.0253397 DTTP + 0.000215957 Flavin adenine dinucleotide oxidized + 0.00650293 Fe2+ + 0.00756142 Fe3+ + 0.254849 L-Glutamine + 0.254849 L-Glutamate + 0.59329 Glycine + 0.208303 GTP + 47.0666 H2O + 0.0917461 L-Histidine + 0.281354 L-Isoleucine + 0.189029 Potassium + 0.436303 L-Leucine + 0.332324 L-Lysine + 0.148832 L-Methionine + 0.00840103 Magnesium + 0.000215957 5,10-Methylenetetrahydrofolate + 0.000669178 Mn2+ + 9.68419e-05 Menaquinol 8 + 0.00177318 Nicotinamide adenine dinucleotide + 0.000432883 Nicotinamide adenine dinucleotide phosphate + 0.179414 L-Phenylalanine + 0.214074 L-Proline + 0.000215957 Pyridoxal 5'-phosphate + 0.000215957 Riboflavin + 0.208977 L-Serine + 0.004201 Sulfate + 0.000215957 5,6,7,8-Tetrahydrofolate + 0.000215957 Thiamine diphosphate + 0.245675 L-Threonine + 0.0550478 L-Tryptophan + 0.133541 L-Tyrosine + 0.0968419 Undecaprenyl-diphospho-N-acetylmuramoyl-(N-acetylglucosamine)-L-ala-D-glu-meso-2,6-diaminopimeloyl-D-ala-D-ala + 0.139553 UTP + 0.409798 L-Valine + 0.000330231 Zinc => 52.2462 ADP + 52.2462 H+ + 52.242 Phosphate + 0.749462 Diphosphate